One subsystem of nonGapfilledEcoliModel (Tjmoutinho/CANYUNs), a genome-scale metabolic model of an organism or community that the file does not name: 3 reactions and 4 genes.
The model file names no subsystems; reactions are grouped by the subsystem or pathway that their identifiers have in BiGG, VMH, KEGG or MetaCyc, so a group may be only a fragment of its pathway.

reaction | equation | compartment | EC | gene rule | PMID
Alcohol dehydrogenase  glycerol  NADP | D-Glyceraldehyde + H+ + NADPH → Glycerol + NADP+ | cytosol | 1.1.1.2, 1.1.1.21, 1.1.1.372 | fig_511145_12_peg_1844_b1771_VBIEscCol129921_1844_ | -
Dihydroxyacetone kinase | ATP + Dihydroxyacetone → ADP + Dihydroxyacetone phosphate + H+ | cytosol | 2.7.1.29 | fig_511145_12_peg_4430_b4295_VBIEscCol129921_4430_ | -
D-Glyceraldehyde dehydrogenase | D-Glyceraldehyde + H2O + NAD+ → (R)-Glycerate + 2 H+ + NADH | cytosol | 1.2.1.3 | fig_511145_12_peg_2686_b2583_VBIEscCol129921_2686_ or fig_511145_12_peg_3704_b3588_VBIEscCol129921_3704_ | -

Genes: fig_511145_12_peg_1844_b1771_VBIEscCol129921_1844_, fig_511145_12_peg_4430_b4295_VBIEscCol129921_4430_, fig_511145_12_peg_2686_b2583_VBIEscCol129921_2686_, fig_511145_12_peg_3704_b3588_VBIEscCol129921_3704_

Subsystem: Glycerolipid metabolism